Streptomycin biosynthesis in Buchnera aphidicola subsp. Acyrthosiphon pisum (strain Tuc7)
Subsystem of Path2Models BMID000000141892, a genome-scale metabolic model of Buchnera aphidicola subsp. Acyrthosiphon pisum (strain Tuc7). It holds 1 reaction and 1 gene.
The model assigns no subsystems; reactions are grouped by the KEGG pathway of their KEGG reaction, so a group may be only a fragment of its pathway. Arrows are two-way because the pipeline did not curate directions.

1. 1D-myo-Inositol 3-phosphate phosphohydrolase (MNXR3546_i), EC 3.1.3.25
   H2O + 1D-myo-inositol 3-phosphate(2-) ⇌ myo-inositol + phosphate  (intracellular)
   Genes: BUAPTUC7_282